The Consensus Genome-Scale Metabolic Model of Yeast (vttresearch/Comp2GPR): Transport [c, lp] (part 3 of 3)
Organism: Saccharomyces cerevisiae S288C
34 reactions and 99 genes.

25. diglyceride (1-16:0, 2-18:1) transport, cytoplasm-lipid particle
   diglyceride (1-16:0, 2-18:1) [cytoplasm] <-> diglyceride (1-16:0, 2-18:1) [lipid particle]
   Genes: (COX9 [YDL067C] and COX3 [Q0275] and COX12 [YLR038C] and COX13 [YGL191W] and COX2 [Q0250] and COX1 [Q0045] and COX4 [YGL187C]) or (QCR10 [YHR001W-A] and COX3 [Q0275] and COX2 [Q0250]) or (COX3 [Q0275] and COX12 [YLR038C] and COX2 [Q0250] and COX6 [YHR051W] and COX1 [Q0045]) or (COX9 [YDL067C] and COX3 [Q0275] and COX12 [YLR038C] and COX2 [Q0250] and COX8 [YLR395C]) or (COX9 [YDL067C] and COX3 [Q0275] and COX12 [YLR038C] and COX2 [Q0250] and COX7 [YMR256C]) or (COX5A [YNL052W] and COX9 [YDL067C] and COX3 [Q0275] and COX12 [YLR038C] and COX2 [Q0250]) or (DHH1 [YDL160C] and COX3 [Q0275]) or (SSL2 [YIL143C] and RAD3 [YER171W] and COX3 [Q0275] and COX7 [YMR256C]) or (MCM6 [YGL201C] and COX7 [YMR256C] and MCM2 [YBL023C]) or (MCM7 [YBR202W] and COX7 [YMR256C] and MCM2 [YBL023C]) or (DHR2 [YKL078W] and FAL1 [YDR021W]) or (RVB1 [YDR190C] and RVB2 [YPL235W] and SWR1 [YDR334W]) or (INO80 [YGL150C] and RVB1 [YDR190C]) or (COX7 [YMR256C] and MCM3 [YEL032W] and MCM2 [YBL023C]) or (SSL2 [YIL143C] and QCR10 [YHR001W-A] and RAD3 [YER171W]) or (DBP5 [YOR046C] and RAD3 [YER171W]) or (BRR2 [YER172C] and PRP28 [YDR243C]) or (COX6 [YHR051W] and COX9 [YDL067C] and COX12 [YLR038C]) or (COX1 [Q0045] and ATP2 [YJR121W]) or (LHS1 [YKL073W] and KAR2 [YJL034W]) or (COX7 [YMR256C] and MCM5 [YLR274W]) or (COX6 [YHR051W] and AFG2 [YLR397C] and COX12 [YLR038C]) or (MCM4 [YPR019W] and COX7 [YMR256C]) or YND1 [YER005W] or YCF1 [YDR135C] or DED1 [YOR204W] or DBP3 [YGL078C] or PCA1 [YBR295W] or ENA1 [YDR040C] or CHL1 [YPL008W] or FUN30 [YAL019W] or DBP8 [YHR169W] or YRF1-3 [YGR296W] or DBP1 [YPL119C] or HAS1 [YMR290C] or YLR419W or STE6 [YKL209C] or YRF1-2 [YER190W] or YIL177C or YLL066C or PRP22 [YER013W] or ROK1 [YGL171W] or STH1 [YIL126W] or SPB4 [YFL002C] or VMA1 [YDL185W] or SPF1 [YEL031W] or SKI2 [YLR398C] or YRF1-5 [YLR467W] or PMA1 [YGL008C] or PRP43 [YGL120C] or SSB1 [YDL229W] or DRS1 [YLL008W] or CDC48 [YDL126C] or RAD26 [YJR035W] or YJL225C or YRF1-4 [YLR466W] or YPR204W or CCC2 [YDR270W] or DNA2 [YHR164C] or ECM32 [YER176W] or RAD54 [YGL163C] or YRF1-7 [YPL283C] or PMR1 [YGL167C] or HCA4 [YJL033W] or YBT1 [YLL048C] or RRM3 [YHR031C] or YPK9 [YOR291W] or YLL067C or PIF1 [YML061C] or TIF1 [YKR059W] or YRF1-1 [YDR545W] or SLH1 [YGR271W] or TIF2 [YJL138C] or DBP10 [YDL031W] or SSB2 [YNL209W] or YEL077C or SUV3 [YPL029W] or YRF1-8 [YOR396W] or YML133C or SGS1 [YMR190C] or SUB2 [YDL084W] or DBP6 [YNR038W] or RRP3 [YHR065C] or DBP2 [YNL112W] or HCS1 [YKL017C] or YRF1-6 [YNL339C] or MSS116 [YDR194C] or ECM16 [YMR128W]

26. diglyceride (1-16:1, 2-18:1) transport, cytoplasm-lipid particle
   diglyceride (1-16:1, 2-18:1) [cytoplasm] <-> diglyceride (1-16:1, 2-18:1) [lipid particle]
   Genes: (COX9 [YDL067C] and COX3 [Q0275] and COX12 [YLR038C] and COX13 [YGL191W] and COX2 [Q0250] and COX1 [Q0045] and COX4 [YGL187C]) or (QCR10 [YHR001W-A] and COX3 [Q0275] and COX2 [Q0250]) or (COX3 [Q0275] and COX12 [YLR038C] and COX2 [Q0250] and COX6 [YHR051W] and COX1 [Q0045]) or (COX9 [YDL067C] and COX3 [Q0275] and COX12 [YLR038C] and COX2 [Q0250] and COX8 [YLR395C]) or (COX9 [YDL067C] and COX3 [Q0275] and COX12 [YLR038C] and COX2 [Q0250] and COX7 [YMR256C]) or (COX5A [YNL052W] and COX9 [YDL067C] and COX3 [Q0275] and COX12 [YLR038C] and COX2 [Q0250]) or (DHH1 [YDL160C] and COX3 [Q0275]) or (SSL2 [YIL143C] and RAD3 [YER171W] and COX3 [Q0275] and COX7 [YMR256C]) or (MCM6 [YGL201C] and COX7 [YMR256C] and MCM2 [YBL023C]) or (MCM7 [YBR202W] and COX7 [YMR256C] and MCM2 [YBL023C]) or (DHR2 [YKL078W] and FAL1 [YDR021W]) or (RVB1 [YDR190C] and RVB2 [YPL235W] and SWR1 [YDR334W]) or (INO80 [YGL150C] and RVB1 [YDR190C]) or (COX7 [YMR256C] and MCM3 [YEL032W] and MCM2 [YBL023C]) or (SSL2 [YIL143C] and QCR10 [YHR001W-A] and RAD3 [YER171W]) or (DBP5 [YOR046C] and RAD3 [YER171W]) or (BRR2 [YER172C] and PRP28 [YDR243C]) or (COX6 [YHR051W] and COX9 [YDL067C] and COX12 [YLR038C]) or (COX1 [Q0045] and ATP2 [YJR121W]) or (LHS1 [YKL073W] and KAR2 [YJL034W]) or (COX7 [YMR256C] and MCM5 [YLR274W]) or (COX6 [YHR051W] and AFG2 [YLR397C] and COX12 [YLR038C]) or (MCM4 [YPR019W] and COX7 [YMR256C]) or YND1 [YER005W] or YCF1 [YDR135C] or DED1 [YOR204W] or DBP3 [YGL078C] or PCA1 [YBR295W] or ENA1 [YDR040C] or CHL1 [YPL008W] or FUN30 [YAL019W] or DBP8 [YHR169W] or YRF1-3 [YGR296W] or DBP1 [YPL119C] or HAS1 [YMR290C] or YLR419W or STE6 [YKL209C] or YRF1-2 [YER190W] or YIL177C or YLL066C or PRP22 [YER013W] or ROK1 [YGL171W] or STH1 [YIL126W] or SPB4 [YFL002C] or VMA1 [YDL185W] or SPF1 [YEL031W] or SKI2 [YLR398C] or YRF1-5 [YLR467W] or PMA1 [YGL008C] or PRP43 [YGL120C] or SSB1 [YDL229W] or DRS1 [YLL008W] or CDC48 [YDL126C] or RAD26 [YJR035W] or YJL225C or YRF1-4 [YLR466W] or YPR204W or CCC2 [YDR270W] or DNA2 [YHR164C] or ECM32 [YER176W] or RAD54 [YGL163C] or YRF1-7 [YPL283C] or PMR1 [YGL167C] or HCA4 [YJL033W] or YBT1 [YLL048C] or RRM3 [YHR031C] or YPK9 [YOR291W] or YLL067C or PIF1 [YML061C] or TIF1 [YKR059W] or YRF1-1 [YDR545W] or SLH1 [YGR271W] or TIF2 [YJL138C] or DBP10 [YDL031W] or SSB2 [YNL209W] or YEL077C or SUV3 [YPL029W] or YRF1-8 [YOR396W] or YML133C or SGS1 [YMR190C] or SUB2 [YDL084W] or DBP6 [YNR038W] or RRP3 [YHR065C] or DBP2 [YNL112W] or HCS1 [YKL017C] or YRF1-6 [YNL339C] or MSS116 [YDR194C] or ECM16 [YMR128W]

27. diglyceride (1-18:0, 2-18:1) transport, cytoplasm-lipid particle
   diglyceride (1-18:0, 2-18:1) [cytoplasm] <-> diglyceride (1-18:0, 2-18:1) [lipid particle]
   Genes: (COX9 [YDL067C] and COX3 [Q0275] and COX12 [YLR038C] and COX13 [YGL191W] and COX2 [Q0250] and COX1 [Q0045] and COX4 [YGL187C]) or (QCR10 [YHR001W-A] and COX3 [Q0275] and COX2 [Q0250]) or (COX3 [Q0275] and COX12 [YLR038C] and COX2 [Q0250] and COX6 [YHR051W] and COX1 [Q0045]) or (COX9 [YDL067C] and COX3 [Q0275] and COX12 [YLR038C] and COX2 [Q0250] and COX8 [YLR395C]) or (COX9 [YDL067C] and COX3 [Q0275] and COX12 [YLR038C] and COX2 [Q0250] and COX7 [YMR256C]) or (COX5A [YNL052W] and COX9 [YDL067C] and COX3 [Q0275] and COX12 [YLR038C] and COX2 [Q0250]) or (DHH1 [YDL160C] and COX3 [Q0275]) or (SSL2 [YIL143C] and RAD3 [YER171W] and COX3 [Q0275] and COX7 [YMR256C]) or (MCM6 [YGL201C] and COX7 [YMR256C] and MCM2 [YBL023C]) or (MCM7 [YBR202W] and COX7 [YMR256C] and MCM2 [YBL023C]) or (DHR2 [YKL078W] and FAL1 [YDR021W]) or (RVB1 [YDR190C] and RVB2 [YPL235W] and SWR1 [YDR334W]) or (INO80 [YGL150C] and RVB1 [YDR190C]) or (COX7 [YMR256C] and MCM3 [YEL032W] and MCM2 [YBL023C]) or (SSL2 [YIL143C] and QCR10 [YHR001W-A] and RAD3 [YER171W]) or (DBP5 [YOR046C] and RAD3 [YER171W]) or (BRR2 [YER172C] and PRP28 [YDR243C]) or (COX6 [YHR051W] and COX9 [YDL067C] and COX12 [YLR038C]) or (COX1 [Q0045] and ATP2 [YJR121W]) or (LHS1 [YKL073W] and KAR2 [YJL034W]) or (COX7 [YMR256C] and MCM5 [YLR274W]) or (COX6 [YHR051W] and AFG2 [YLR397C] and COX12 [YLR038C]) or (MCM4 [YPR019W] and COX7 [YMR256C]) or YND1 [YER005W] or YCF1 [YDR135C] or DED1 [YOR204W] or DBP3 [YGL078C] or PCA1 [YBR295W] or ENA1 [YDR040C] or CHL1 [YPL008W] or FUN30 [YAL019W] or DBP8 [YHR169W] or YRF1-3 [YGR296W] or DBP1 [YPL119C] or HAS1 [YMR290C] or YLR419W or STE6 [YKL209C] or YRF1-2 [YER190W] or YIL177C or YLL066C or PRP22 [YER013W] or ROK1 [YGL171W] or STH1 [YIL126W] or SPB4 [YFL002C] or VMA1 [YDL185W] or SPF1 [YEL031W] or SKI2 [YLR398C] or YRF1-5 [YLR467W] or PMA1 [YGL008C] or PRP43 [YGL120C] or SSB1 [YDL229W] or DRS1 [YLL008W] or CDC48 [YDL126C] or RAD26 [YJR035W] or YJL225C or YRF1-4 [YLR466W] or YPR204W or CCC2 [YDR270W] or DNA2 [YHR164C] or ECM32 [YER176W] or RAD54 [YGL163C] or YRF1-7 [YPL283C] or PMR1 [YGL167C] or HCA4 [YJL033W] or YBT1 [YLL048C] or RRM3 [YHR031C] or YPK9 [YOR291W] or YLL067C or PIF1 [YML061C] or TIF1 [YKR059W] or YRF1-1 [YDR545W] or SLH1 [YGR271W] or TIF2 [YJL138C] or DBP10 [YDL031W] or SSB2 [YNL209W] or YEL077C or SUV3 [YPL029W] or YRF1-8 [YOR396W] or YML133C or SGS1 [YMR190C] or SUB2 [YDL084W] or DBP6 [YNR038W] or RRP3 [YHR065C] or DBP2 [YNL112W] or HCS1 [YKL017C] or YRF1-6 [YNL339C] or MSS116 [YDR194C] or ECM16 [YMR128W]

28. diglyceride (1-18:1, 2-18:1) transport, cytoplasm-lipid particle
   diglyceride (1-18:1, 2-18:1) [cytoplasm] <-> diglyceride (1-18:1, 2-18:1) [lipid particle]
   Genes: (COX9 [YDL067C] and COX3 [Q0275] and COX12 [YLR038C] and COX13 [YGL191W] and COX2 [Q0250] and COX1 [Q0045] and COX4 [YGL187C]) or (QCR10 [YHR001W-A] and COX3 [Q0275] and COX2 [Q0250]) or (COX3 [Q0275] and COX12 [YLR038C] and COX2 [Q0250] and COX6 [YHR051W] and COX1 [Q0045]) or (COX9 [YDL067C] and COX3 [Q0275] and COX12 [YLR038C] and COX2 [Q0250] and COX8 [YLR395C]) or (COX9 [YDL067C] and COX3 [Q0275] and COX12 [YLR038C] and COX2 [Q0250] and COX7 [YMR256C]) or (COX5A [YNL052W] and COX9 [YDL067C] and COX3 [Q0275] and COX12 [YLR038C] and COX2 [Q0250]) or (DHH1 [YDL160C] and COX3 [Q0275]) or (SSL2 [YIL143C] and RAD3 [YER171W] and COX3 [Q0275] and COX7 [YMR256C]) or (MCM6 [YGL201C] and COX7 [YMR256C] and MCM2 [YBL023C]) or (MCM7 [YBR202W] and COX7 [YMR256C] and MCM2 [YBL023C]) or (DHR2 [YKL078W] and FAL1 [YDR021W]) or (RVB1 [YDR190C] and RVB2 [YPL235W] and SWR1 [YDR334W]) or (INO80 [YGL150C] and RVB1 [YDR190C]) or (COX7 [YMR256C] and MCM3 [YEL032W] and MCM2 [YBL023C]) or (SSL2 [YIL143C] and QCR10 [YHR001W-A] and RAD3 [YER171W]) or (DBP5 [YOR046C] and RAD3 [YER171W]) or (BRR2 [YER172C] and PRP28 [YDR243C]) or (COX6 [YHR051W] and COX9 [YDL067C] and COX12 [YLR038C]) or (COX1 [Q0045] and ATP2 [YJR121W]) or (LHS1 [YKL073W] and KAR2 [YJL034W]) or (COX7 [YMR256C] and MCM5 [YLR274W]) or (COX6 [YHR051W] and AFG2 [YLR397C] and COX12 [YLR038C]) or (MCM4 [YPR019W] and COX7 [YMR256C]) or YND1 [YER005W] or YCF1 [YDR135C] or DED1 [YOR204W] or DBP3 [YGL078C] or PCA1 [YBR295W] or ENA1 [YDR040C] or CHL1 [YPL008W] or FUN30 [YAL019W] or DBP8 [YHR169W] or YRF1-3 [YGR296W] or DBP1 [YPL119C] or HAS1 [YMR290C] or YLR419W or STE6 [YKL209C] or YRF1-2 [YER190W] or YIL177C or YLL066C or PRP22 [YER013W] or ROK1 [YGL171W] or STH1 [YIL126W] or SPB4 [YFL002C] or VMA1 [YDL185W] or SPF1 [YEL031W] or SKI2 [YLR398C] or YRF1-5 [YLR467W] or PMA1 [YGL008C] or PRP43 [YGL120C] or SSB1 [YDL229W] or DRS1 [YLL008W] or CDC48 [YDL126C] or RAD26 [YJR035W] or YJL225C or YRF1-4 [YLR466W] or YPR204W or CCC2 [YDR270W] or DNA2 [YHR164C] or ECM32 [YER176W] or RAD54 [YGL163C] or YRF1-7 [YPL283C] or PMR1 [YGL167C] or HCA4 [YJL033W] or YBT1 [YLL048C] or RRM3 [YHR031C] or YPK9 [YOR291W] or YLL067C or PIF1 [YML061C] or TIF1 [YKR059W] or YRF1-1 [YDR545W] or SLH1 [YGR271W] or TIF2 [YJL138C] or DBP10 [YDL031W] or SSB2 [YNL209W] or YEL077C or SUV3 [YPL029W] or YRF1-8 [YOR396W] or YML133C or SGS1 [YMR190C] or SUB2 [YDL084W] or DBP6 [YNR038W] or RRP3 [YHR065C] or DBP2 [YNL112W] or HCS1 [YKL017C] or YRF1-6 [YNL339C] or MSS116 [YDR194C] or ECM16 [YMR128W]

29. H2O transport, cytoplasm-lipid particle
   H2O [cytoplasm] <-> H2O [lipid particle]
   Genes: (COX9 [YDL067C] and COX3 [Q0275] and COX12 [YLR038C] and COX13 [YGL191W] and COX2 [Q0250] and COX1 [Q0045] and COX4 [YGL187C]) or (QCR10 [YHR001W-A] and COX3 [Q0275] and COX2 [Q0250]) or (COX3 [Q0275] and COX12 [YLR038C] and COX2 [Q0250] and COX6 [YHR051W] and COX1 [Q0045]) or (COX9 [YDL067C] and COX3 [Q0275] and COX12 [YLR038C] and COX2 [Q0250] and COX8 [YLR395C]) or (COX9 [YDL067C] and COX3 [Q0275] and COX12 [YLR038C] and COX2 [Q0250] and COX7 [YMR256C]) or (COX5A [YNL052W] and COX9 [YDL067C] and COX3 [Q0275] and COX12 [YLR038C] and COX2 [Q0250]) or (DHH1 [YDL160C] and COX3 [Q0275]) or (SSL2 [YIL143C] and RAD3 [YER171W] and COX3 [Q0275] and COX7 [YMR256C]) or (MCM6 [YGL201C] and COX7 [YMR256C] and MCM2 [YBL023C]) or (MCM7 [YBR202W] and COX7 [YMR256C] and MCM2 [YBL023C]) or (DHR2 [YKL078W] and FAL1 [YDR021W]) or (RVB1 [YDR190C] and RVB2 [YPL235W] and SWR1 [YDR334W]) or (INO80 [YGL150C] and RVB1 [YDR190C]) or (COX7 [YMR256C] and MCM3 [YEL032W] and MCM2 [YBL023C]) or (SSL2 [YIL143C] and QCR10 [YHR001W-A] and RAD3 [YER171W]) or (DBP5 [YOR046C] and RAD3 [YER171W]) or (BRR2 [YER172C] and PRP28 [YDR243C]) or (COX6 [YHR051W] and COX9 [YDL067C] and COX12 [YLR038C]) or (COX1 [Q0045] and ATP2 [YJR121W]) or (LHS1 [YKL073W] and KAR2 [YJL034W]) or (COX7 [YMR256C] and MCM5 [YLR274W]) or (COX6 [YHR051W] and AFG2 [YLR397C] and COX12 [YLR038C]) or (MCM4 [YPR019W] and COX7 [YMR256C]) or YND1 [YER005W] or YCF1 [YDR135C] or DED1 [YOR204W] or DBP3 [YGL078C] or PCA1 [YBR295W] or ENA1 [YDR040C] or CHL1 [YPL008W] or FUN30 [YAL019W] or DBP8 [YHR169W] or YRF1-3 [YGR296W] or DBP1 [YPL119C] or HAS1 [YMR290C] or YLR419W or STE6 [YKL209C] or YRF1-2 [YER190W] or YIL177C or YLL066C or PRP22 [YER013W] or ROK1 [YGL171W] or STH1 [YIL126W] or SPB4 [YFL002C] or VMA1 [YDL185W] or SPF1 [YEL031W] or SKI2 [YLR398C] or YRF1-5 [YLR467W] or PMA1 [YGL008C] or PRP43 [YGL120C] or SSB1 [YDL229W] or DRS1 [YLL008W] or CDC48 [YDL126C] or RAD26 [YJR035W] or YJL225C or YRF1-4 [YLR466W] or YPR204W or CCC2 [YDR270W] or DNA2 [YHR164C] or ECM32 [YER176W] or RAD54 [YGL163C] or YRF1-7 [YPL283C] or PMR1 [YGL167C] or HCA4 [YJL033W] or YBT1 [YLL048C] or RRM3 [YHR031C] or YPK9 [YOR291W] or YLL067C or PIF1 [YML061C] or TIF1 [YKR059W] or YRF1-1 [YDR545W] or SLH1 [YGR271W] or TIF2 [YJL138C] or DBP10 [YDL031W] or SSB2 [YNL209W] or YEL077C or SUV3 [YPL029W] or YRF1-8 [YOR396W] or YML133C or SGS1 [YMR190C] or SUB2 [YDL084W] or DBP6 [YNR038W] or RRP3 [YHR065C] or DBP2 [YNL112W] or HCS1 [YKL017C] or YRF1-6 [YNL339C] or MSS116 [YDR194C] or ECM16 [YMR128W]

30. glycerol transport, lipid particle-cytoplasm
   glycerol [lipid particle] <-> glycerol [cytoplasm]
   Genes: (COX9 [YDL067C] and COX3 [Q0275] and COX12 [YLR038C] and COX13 [YGL191W] and COX2 [Q0250] and COX1 [Q0045] and COX4 [YGL187C]) or (QCR10 [YHR001W-A] and COX3 [Q0275] and COX2 [Q0250]) or (COX3 [Q0275] and COX12 [YLR038C] and COX2 [Q0250] and COX6 [YHR051W] and COX1 [Q0045]) or (COX9 [YDL067C] and COX3 [Q0275] and COX12 [YLR038C] and COX2 [Q0250] and COX8 [YLR395C]) or (COX9 [YDL067C] and COX3 [Q0275] and COX12 [YLR038C] and COX2 [Q0250] and COX7 [YMR256C]) or (COX5A [YNL052W] and COX9 [YDL067C] and COX3 [Q0275] and COX12 [YLR038C] and COX2 [Q0250]) or (DHH1 [YDL160C] and COX3 [Q0275]) or (SSL2 [YIL143C] and RAD3 [YER171W] and COX3 [Q0275] and COX7 [YMR256C]) or (MCM6 [YGL201C] and COX7 [YMR256C] and MCM2 [YBL023C]) or (MCM7 [YBR202W] and COX7 [YMR256C] and MCM2 [YBL023C]) or (DHR2 [YKL078W] and FAL1 [YDR021W]) or (RVB1 [YDR190C] and RVB2 [YPL235W] and SWR1 [YDR334W]) or (INO80 [YGL150C] and RVB1 [YDR190C]) or (COX7 [YMR256C] and MCM3 [YEL032W] and MCM2 [YBL023C]) or (SSL2 [YIL143C] and QCR10 [YHR001W-A] and RAD3 [YER171W]) or (DBP5 [YOR046C] and RAD3 [YER171W]) or (BRR2 [YER172C] and PRP28 [YDR243C]) or (COX6 [YHR051W] and COX9 [YDL067C] and COX12 [YLR038C]) or (COX1 [Q0045] and ATP2 [YJR121W]) or (LHS1 [YKL073W] and KAR2 [YJL034W]) or (COX7 [YMR256C] and MCM5 [YLR274W]) or (COX6 [YHR051W] and AFG2 [YLR397C] and COX12 [YLR038C]) or (MCM4 [YPR019W] and COX7 [YMR256C]) or YND1 [YER005W] or YCF1 [YDR135C] or DED1 [YOR204W] or DBP3 [YGL078C] or PCA1 [YBR295W] or ENA1 [YDR040C] or CHL1 [YPL008W] or FUN30 [YAL019W] or DBP8 [YHR169W] or YRF1-3 [YGR296W] or DBP1 [YPL119C] or HAS1 [YMR290C] or YLR419W or STE6 [YKL209C] or YRF1-2 [YER190W] or YIL177C or YLL066C or PRP22 [YER013W] or ROK1 [YGL171W] or STH1 [YIL126W] or SPB4 [YFL002C] or VMA1 [YDL185W] or SPF1 [YEL031W] or SKI2 [YLR398C] or YRF1-5 [YLR467W] or PMA1 [YGL008C] or PRP43 [YGL120C] or SSB1 [YDL229W] or DRS1 [YLL008W] or CDC48 [YDL126C] or RAD26 [YJR035W] or YJL225C or YRF1-4 [YLR466W] or YPR204W or CCC2 [YDR270W] or DNA2 [YHR164C] or ECM32 [YER176W] or RAD54 [YGL163C] or YRF1-7 [YPL283C] or PMR1 [YGL167C] or HCA4 [YJL033W] or YBT1 [YLL048C] or RRM3 [YHR031C] or YPK9 [YOR291W] or YLL067C or PIF1 [YML061C] or TIF1 [YKR059W] or YRF1-1 [YDR545W] or SLH1 [YGR271W] or TIF2 [YJL138C] or DBP10 [YDL031W] or SSB2 [YNL209W] or YEL077C or SUV3 [YPL029W] or YRF1-8 [YOR396W] or YML133C or SGS1 [YMR190C] or SUB2 [YDL084W] or DBP6 [YNR038W] or RRP3 [YHR065C] or DBP2 [YNL112W] or HCS1 [YKL017C] or YRF1-6 [YNL339C] or MSS116 [YDR194C] or ECM16 [YMR128W]

31. docosanoyl-CoA transport, lipid particle-cytoplasm
   docosanoyl-CoA [lipid particle] <-> docosanoyl-CoA [cytoplasm]
   Genes: (COX9 [YDL067C] and COX3 [Q0275] and COX12 [YLR038C] and COX13 [YGL191W] and COX2 [Q0250] and COX1 [Q0045] and COX4 [YGL187C]) or (QCR10 [YHR001W-A] and COX3 [Q0275] and COX2 [Q0250]) or (COX3 [Q0275] and COX12 [YLR038C] and COX2 [Q0250] and COX6 [YHR051W] and COX1 [Q0045]) or (COX9 [YDL067C] and COX3 [Q0275] and COX12 [YLR038C] and COX2 [Q0250] and COX8 [YLR395C]) or (COX9 [YDL067C] and COX3 [Q0275] and COX12 [YLR038C] and COX2 [Q0250] and COX7 [YMR256C]) or (COX5A [YNL052W] and COX9 [YDL067C] and COX3 [Q0275] and COX12 [YLR038C] and COX2 [Q0250]) or (DHH1 [YDL160C] and COX3 [Q0275]) or (SSL2 [YIL143C] and RAD3 [YER171W] and COX3 [Q0275] and COX7 [YMR256C]) or (MCM6 [YGL201C] and COX7 [YMR256C] and MCM2 [YBL023C]) or (MCM7 [YBR202W] and COX7 [YMR256C] and MCM2 [YBL023C]) or (DHR2 [YKL078W] and FAL1 [YDR021W]) or (RVB1 [YDR190C] and RVB2 [YPL235W] and SWR1 [YDR334W]) or (INO80 [YGL150C] and RVB1 [YDR190C]) or (COX7 [YMR256C] and MCM3 [YEL032W] and MCM2 [YBL023C]) or (SSL2 [YIL143C] and QCR10 [YHR001W-A] and RAD3 [YER171W]) or (DBP5 [YOR046C] and RAD3 [YER171W]) or (BRR2 [YER172C] and PRP28 [YDR243C]) or (COX6 [YHR051W] and COX9 [YDL067C] and COX12 [YLR038C]) or (COX1 [Q0045] and ATP2 [YJR121W]) or (LHS1 [YKL073W] and KAR2 [YJL034W]) or (COX7 [YMR256C] and MCM5 [YLR274W]) or (COX6 [YHR051W] and AFG2 [YLR397C] and COX12 [YLR038C]) or (MCM4 [YPR019W] and COX7 [YMR256C]) or YND1 [YER005W] or YCF1 [YDR135C] or DED1 [YOR204W] or DBP3 [YGL078C] or PCA1 [YBR295W] or ENA1 [YDR040C] or CHL1 [YPL008W] or FUN30 [YAL019W] or DBP8 [YHR169W] or YRF1-3 [YGR296W] or DBP1 [YPL119C] or HAS1 [YMR290C] or YLR419W or STE6 [YKL209C] or YRF1-2 [YER190W] or YIL177C or YLL066C or PRP22 [YER013W] or ROK1 [YGL171W] or STH1 [YIL126W] or SPB4 [YFL002C] or VMA1 [YDL185W] or SPF1 [YEL031W] or SKI2 [YLR398C] or YRF1-5 [YLR467W] or PMA1 [YGL008C] or PRP43 [YGL120C] or SSB1 [YDL229W] or DRS1 [YLL008W] or CDC48 [YDL126C] or RAD26 [YJR035W] or YJL225C or YRF1-4 [YLR466W] or YPR204W or CCC2 [YDR270W] or DNA2 [YHR164C] or ECM32 [YER176W] or RAD54 [YGL163C] or YRF1-7 [YPL283C] or PMR1 [YGL167C] or HCA4 [YJL033W] or YBT1 [YLL048C] or RRM3 [YHR031C] or YPK9 [YOR291W] or YLL067C or PIF1 [YML061C] or TIF1 [YKR059W] or YRF1-1 [YDR545W] or SLH1 [YGR271W] or TIF2 [YJL138C] or DBP10 [YDL031W] or SSB2 [YNL209W] or YEL077C or SUV3 [YPL029W] or YRF1-8 [YOR396W] or YML133C or SGS1 [YMR190C] or SUB2 [YDL084W] or DBP6 [YNR038W] or RRP3 [YHR065C] or DBP2 [YNL112W] or HCS1 [YKL017C] or YRF1-6 [YNL339C] or MSS116 [YDR194C] or ECM16 [YMR128W]

32. tetracosanoyl-CoA transport, lipid particle-cytoplasm
   tetracosanoyl-CoA [lipid particle] <-> tetracosanoyl-CoA [cytoplasm]
   Genes: (COX9 [YDL067C] and COX3 [Q0275] and COX12 [YLR038C] and COX13 [YGL191W] and COX2 [Q0250] and COX1 [Q0045] and COX4 [YGL187C]) or (QCR10 [YHR001W-A] and COX3 [Q0275] and COX2 [Q0250]) or (COX3 [Q0275] and COX12 [YLR038C] and COX2 [Q0250] and COX6 [YHR051W] and COX1 [Q0045]) or (COX9 [YDL067C] and COX3 [Q0275] and COX12 [YLR038C] and COX2 [Q0250] and COX8 [YLR395C]) or (COX9 [YDL067C] and COX3 [Q0275] and COX12 [YLR038C] and COX2 [Q0250] and COX7 [YMR256C]) or (COX5A [YNL052W] and COX9 [YDL067C] and COX3 [Q0275] and COX12 [YLR038C] and COX2 [Q0250]) or (DHH1 [YDL160C] and COX3 [Q0275]) or (SSL2 [YIL143C] and RAD3 [YER171W] and COX3 [Q0275] and COX7 [YMR256C]) or (MCM6 [YGL201C] and COX7 [YMR256C] and MCM2 [YBL023C]) or (MCM7 [YBR202W] and COX7 [YMR256C] and MCM2 [YBL023C]) or (DHR2 [YKL078W] and FAL1 [YDR021W]) or (RVB1 [YDR190C] and RVB2 [YPL235W] and SWR1 [YDR334W]) or (INO80 [YGL150C] and RVB1 [YDR190C]) or (COX7 [YMR256C] and MCM3 [YEL032W] and MCM2 [YBL023C]) or (SSL2 [YIL143C] and QCR10 [YHR001W-A] and RAD3 [YER171W]) or (DBP5 [YOR046C] and RAD3 [YER171W]) or (BRR2 [YER172C] and PRP28 [YDR243C]) or (COX6 [YHR051W] and COX9 [YDL067C] and COX12 [YLR038C]) or (COX1 [Q0045] and ATP2 [YJR121W]) or (LHS1 [YKL073W] and KAR2 [YJL034W]) or (COX7 [YMR256C] and MCM5 [YLR274W]) or (COX6 [YHR051W] and AFG2 [YLR397C] and COX12 [YLR038C]) or (MCM4 [YPR019W] and COX7 [YMR256C]) or YND1 [YER005W] or YCF1 [YDR135C] or DED1 [YOR204W] or DBP3 [YGL078C] or PCA1 [YBR295W] or ENA1 [YDR040C] or CHL1 [YPL008W] or FUN30 [YAL019W] or DBP8 [YHR169W] or YRF1-3 [YGR296W] or DBP1 [YPL119C] or HAS1 [YMR290C] or YLR419W or STE6 [YKL209C] or YRF1-2 [YER190W] or YIL177C or YLL066C or PRP22 [YER013W] or ROK1 [YGL171W] or STH1 [YIL126W] or SPB4 [YFL002C] or VMA1 [YDL185W] or SPF1 [YEL031W] or SKI2 [YLR398C] or YRF1-5 [YLR467W] or PMA1 [YGL008C] or PRP43 [YGL120C] or SSB1 [YDL229W] or DRS1 [YLL008W] or CDC48 [YDL126C] or RAD26 [YJR035W] or YJL225C or YRF1-4 [YLR466W] or YPR204W or CCC2 [YDR270W] or DNA2 [YHR164C] or ECM32 [YER176W] or RAD54 [YGL163C] or YRF1-7 [YPL283C] or PMR1 [YGL167C] or HCA4 [YJL033W] or YBT1 [YLL048C] or RRM3 [YHR031C] or YPK9 [YOR291W] or YLL067C or PIF1 [YML061C] or TIF1 [YKR059W] or YRF1-1 [YDR545W] or SLH1 [YGR271W] or TIF2 [YJL138C] or DBP10 [YDL031W] or SSB2 [YNL209W] or YEL077C or SUV3 [YPL029W] or YRF1-8 [YOR396W] or YML133C or SGS1 [YMR190C] or SUB2 [YDL084W] or DBP6 [YNR038W] or RRP3 [YHR065C] or DBP2 [YNL112W] or HCS1 [YKL017C] or YRF1-6 [YNL339C] or MSS116 [YDR194C] or ECM16 [YMR128W]

33. hexacosanoyl-CoA transport, lipid particle-cytoplasm
   hexacosanoyl-CoA [lipid particle] <-> hexacosanoyl-CoA [cytoplasm]
   Genes: (COX9 [YDL067C] and COX3 [Q0275] and COX12 [YLR038C] and COX13 [YGL191W] and COX2 [Q0250] and COX1 [Q0045] and COX4 [YGL187C]) or (QCR10 [YHR001W-A] and COX3 [Q0275] and COX2 [Q0250]) or (COX3 [Q0275] and COX12 [YLR038C] and COX2 [Q0250] and COX6 [YHR051W] and COX1 [Q0045]) or (COX9 [YDL067C] and COX3 [Q0275] and COX12 [YLR038C] and COX2 [Q0250] and COX8 [YLR395C]) or (COX9 [YDL067C] and COX3 [Q0275] and COX12 [YLR038C] and COX2 [Q0250] and COX7 [YMR256C]) or (COX5A [YNL052W] and COX9 [YDL067C] and COX3 [Q0275] and COX12 [YLR038C] and COX2 [Q0250]) or (DHH1 [YDL160C] and COX3 [Q0275]) or (SSL2 [YIL143C] and RAD3 [YER171W] and COX3 [Q0275] and COX7 [YMR256C]) or (MCM6 [YGL201C] and COX7 [YMR256C] and MCM2 [YBL023C]) or (MCM7 [YBR202W] and COX7 [YMR256C] and MCM2 [YBL023C]) or (DHR2 [YKL078W] and FAL1 [YDR021W]) or (RVB1 [YDR190C] and RVB2 [YPL235W] and SWR1 [YDR334W]) or (INO80 [YGL150C] and RVB1 [YDR190C]) or (COX7 [YMR256C] and MCM3 [YEL032W] and MCM2 [YBL023C]) or (SSL2 [YIL143C] and QCR10 [YHR001W-A] and RAD3 [YER171W]) or (DBP5 [YOR046C] and RAD3 [YER171W]) or (BRR2 [YER172C] and PRP28 [YDR243C]) or (COX6 [YHR051W] and COX9 [YDL067C] and COX12 [YLR038C]) or (COX1 [Q0045] and ATP2 [YJR121W]) or (LHS1 [YKL073W] and KAR2 [YJL034W]) or (COX7 [YMR256C] and MCM5 [YLR274W]) or (COX6 [YHR051W] and AFG2 [YLR397C] and COX12 [YLR038C]) or (MCM4 [YPR019W] and COX7 [YMR256C]) or YND1 [YER005W] or YCF1 [YDR135C] or DED1 [YOR204W] or DBP3 [YGL078C] or PCA1 [YBR295W] or ENA1 [YDR040C] or CHL1 [YPL008W] or FUN30 [YAL019W] or DBP8 [YHR169W] or YRF1-3 [YGR296W] or DBP1 [YPL119C] or HAS1 [YMR290C] or YLR419W or STE6 [YKL209C] or YRF1-2 [YER190W] or YIL177C or YLL066C or PRP22 [YER013W] or ROK1 [YGL171W] or STH1 [YIL126W] or SPB4 [YFL002C] or VMA1 [YDL185W] or SPF1 [YEL031W] or SKI2 [YLR398C] or YRF1-5 [YLR467W] or PMA1 [YGL008C] or PRP43 [YGL120C] or SSB1 [YDL229W] or DRS1 [YLL008W] or CDC48 [YDL126C] or RAD26 [YJR035W] or YJL225C or YRF1-4 [YLR466W] or YPR204W or CCC2 [YDR270W] or DNA2 [YHR164C] or ECM32 [YER176W] or RAD54 [YGL163C] or YRF1-7 [YPL283C] or PMR1 [YGL167C] or HCA4 [YJL033W] or YBT1 [YLL048C] or RRM3 [YHR031C] or YPK9 [YOR291W] or YLL067C or PIF1 [YML061C] or TIF1 [YKR059W] or YRF1-1 [YDR545W] or SLH1 [YGR271W] or TIF2 [YJL138C] or DBP10 [YDL031W] or SSB2 [YNL209W] or YEL077C or SUV3 [YPL029W] or YRF1-8 [YOR396W] or YML133C or SGS1 [YMR190C] or SUB2 [YDL084W] or DBP6 [YNR038W] or RRP3 [YHR065C] or DBP2 [YNL112W] or HCS1 [YKL017C] or YRF1-6 [YNL339C] or MSS116 [YDR194C] or ECM16 [YMR128W]

34. farnesyl diphosphate transport
   farnesyl diphosphate [cytoplasm] <-> farnesyl diphosphate [lipid particle]
   Genes: (COX9 [YDL067C] and COX3 [Q0275] and COX12 [YLR038C] and COX13 [YGL191W] and COX2 [Q0250] and COX1 [Q0045] and COX4 [YGL187C]) or (QCR10 [YHR001W-A] and COX3 [Q0275] and COX2 [Q0250]) or (COX3 [Q0275] and COX12 [YLR038C] and COX2 [Q0250] and COX6 [YHR051W] and COX1 [Q0045]) or (COX9 [YDL067C] and COX3 [Q0275] and COX12 [YLR038C] and COX2 [Q0250] and COX8 [YLR395C]) or (COX9 [YDL067C] and COX3 [Q0275] and COX12 [YLR038C] and COX2 [Q0250] and COX7 [YMR256C]) or (COX5A [YNL052W] and COX9 [YDL067C] and COX3 [Q0275] and COX12 [YLR038C] and COX2 [Q0250]) or (DHH1 [YDL160C] and COX3 [Q0275]) or (SSL2 [YIL143C] and RAD3 [YER171W] and COX3 [Q0275] and COX7 [YMR256C]) or (MCM6 [YGL201C] and COX7 [YMR256C] and MCM2 [YBL023C]) or (MCM7 [YBR202W] and COX7 [YMR256C] and MCM2 [YBL023C]) or (DHR2 [YKL078W] and FAL1 [YDR021W]) or (RVB1 [YDR190C] and RVB2 [YPL235W] and SWR1 [YDR334W]) or (INO80 [YGL150C] and RVB1 [YDR190C]) or (COX7 [YMR256C] and MCM3 [YEL032W] and MCM2 [YBL023C]) or (SSL2 [YIL143C] and QCR10 [YHR001W-A] and RAD3 [YER171W]) or (DBP5 [YOR046C] and RAD3 [YER171W]) or (BRR2 [YER172C] and PRP28 [YDR243C]) or (COX6 [YHR051W] and COX9 [YDL067C] and COX12 [YLR038C]) or (COX1 [Q0045] and ATP2 [YJR121W]) or (LHS1 [YKL073W] and KAR2 [YJL034W]) or (COX7 [YMR256C] and MCM5 [YLR274W]) or (COX6 [YHR051W] and AFG2 [YLR397C] and COX12 [YLR038C]) or (MCM4 [YPR019W] and COX7 [YMR256C]) or YND1 [YER005W] or YCF1 [YDR135C] or DED1 [YOR204W] or DBP3 [YGL078C] or PCA1 [YBR295W] or ENA1 [YDR040C] or CHL1 [YPL008W] or FUN30 [YAL019W] or DBP8 [YHR169W] or YRF1-3 [YGR296W] or DBP1 [YPL119C] or HAS1 [YMR290C] or YLR419W or STE6 [YKL209C] or YRF1-2 [YER190W] or YIL177C or YLL066C or PRP22 [YER013W] or ROK1 [YGL171W] or STH1 [YIL126W] or SPB4 [YFL002C] or VMA1 [YDL185W] or SPF1 [YEL031W] or SKI2 [YLR398C] or YRF1-5 [YLR467W] or PMA1 [YGL008C] or PRP43 [YGL120C] or SSB1 [YDL229W] or DRS1 [YLL008W] or CDC48 [YDL126C] or RAD26 [YJR035W] or YJL225C or YRF1-4 [YLR466W] or YPR204W or CCC2 [YDR270W] or DNA2 [YHR164C] or ECM32 [YER176W] or RAD54 [YGL163C] or YRF1-7 [YPL283C] or PMR1 [YGL167C] or HCA4 [YJL033W] or YBT1 [YLL048C] or RRM3 [YHR031C] or YPK9 [YOR291W] or YLL067C or PIF1 [YML061C] or TIF1 [YKR059W] or YRF1-1 [YDR545W] or SLH1 [YGR271W] or TIF2 [YJL138C] or DBP10 [YDL031W] or SSB2 [YNL209W] or YEL077C or SUV3 [YPL029W] or YRF1-8 [YOR396W] or YML133C or SGS1 [YMR190C] or SUB2 [YDL084W] or DBP6 [YNR038W] or RRP3 [YHR065C] or DBP2 [YNL112W] or HCS1 [YKL017C] or YRF1-6 [YNL339C] or MSS116 [YDR194C] or ECM16 [YMR128W]
   Note: added after Gapfilling (PR #185); seed:rxn13290; unknown transporter